Ascorbate and aldarate metabolism in an organism or community that the file does not name
Subsystem of Anoxybacillus_SEED_model (itsamit/GCM), a genome-scale metabolic model of an organism or community that the file does not name. It holds 4 reactions and 3 genes.
The model file names no subsystems; reactions are grouped by the subsystem or pathway that their identifiers have in BiGG, VMH, KEGG or MetaCyc, so a group may be only a fragment of its pathway.

1. L gulono 1 4 lactone oxygen 2 oxidoreductase, EC 1.1.3.8
   O2 + L-Gulonolactone => H2O2 + L-xylo-Hexulonolactone  (cytosol_0)
   Genes: fig|6666666.1000596.peg.1561

2. rxn00449, EC 1.1.3.8
   L-Ascorbate + H+ <=> L-xylo-Hexulonolactone  (cytosol_0)
   Genes: fig|6666666.1000596.peg.1561

3. galactarate hydro lyase 5 dehydro 4 deoxy D glucarate forming, EC 4.2.1.42
   D-Mucic => H2O + 5-Dehydro-4-deoxy-D-glucarate  (cytosol_0)
   Genes: fig|6666666.1000596.peg.277

4. rxn07493, EC 2.7.7.-, 2.7.7.69
   Phosphate + H+ + GDP-L-galactose <=> GDP + L-Galactose 1-phosphate  (cytosol_0)
   Genes: fig|6666666.1000596.peg.1639

Genes: fig|6666666.1000596.peg.1561, fig|6666666.1000596.peg.277, fig|6666666.1000596.peg.1639